ModelinRefCondition_hisp_c (bgoli/cbmpy-dev): Fatty acid biosynthesis
Organism: an organism or community that the file does not name
30 reactions.
The model file names no subsystems; reactions are grouped by the subsystem or pathway that their identifiers have in BiGG, VMH, KEGG or MetaCyc, so a group may be only a fragment of its pathway.

1. stearoyl-CoA desaturase (delta-9 desaturase)
   2 H+ + O2 + Octadecanoyl-ACP (n-C18_0ACP) + 2 Reduced ferredoxin → 2 H2O + cis-octadec-9-enoyl-[acyl-carrier protein] (n-C18_1) + 2 Oxidized ferredoxin  (cytosol)

2. glycerol-3-phosphate acyltransferase (C18_1)
   cis-octadec-9-enoyl-[acyl-carrier protein] (n-C18_1) + Glycerol 3-phosphate → acyl carrier protein + 1-octadec-9-enoyl-sn-glycerol 3-phosphate  (cytosol)

3. 1-octadec-enoyl-sn-glycerol 3-phosphate O-acyltransferase (n-C18_1)
   1-octadec-9-enoyl-sn-glycerol 3-phosphate + cis-octadec-9-enoyl-[acyl-carrier protein] (n-C18_1) → acyl carrier protein + 1,2-dioctadec-9-enoyl-sn-glycerol 3-phosphate  (cytosol)

4. CDP-diacylglycerol synthetase (n-C18_1)
   H+ + 1,2-dioctadec-9-enoyl-sn-glycerol 3-phosphate + CTP → Diphosphate + CDP-1,2-dioctadec-9-enoylglycerol  (cytosol)

5. Phosphatidylglycerol synthase (n-C18_1)
   CDP-1,2-dioctadec-9-enoylglycerol + Glycerol 3-phosphate → H+ + CMP + Phosphatidylglycerophosphate (dioctadec-9-enoyl, n-C18_1)  (cytosol)

6. phosphatidylglycerol phosphate phosphatase (n-C18_1)
   H2O + Phosphatidylglycerophosphate (dioctadec-9-enoyl, n-C18_1) → Phosphate + Phosphatidylglycerol (dioctadec-9-enoyl, n-C18_1)  (cytosol)

7. stearoyl-CoA desaturase (delta-12 desaturase)
   2 H+ + O2 + cis-octadec-9-enoyl-[acyl-carrier protein] (n-C18_1) + 2 Reduced ferredoxin → 2 H2O + linoleoyl-ACP (n-C18_2ACP) + 2 Oxidized ferredoxin  (cytosol)

8. stearoyl-CoA desaturase (delta-6 desaturase)
   2 H+ + O2 + linoleoyl-ACP (n-C18_2ACP) + 2 Reduced ferredoxin → 2 H2O + G-linolenoilACP + 2 Oxidized ferredoxin  (cytosol)

9. 1-octadec-enoyl-sn-glycerol 3-phosphate O-acyltransferase (n-C18_3)
   1-octadec-6-9-12trienoyl-sn-glycerol 3-phosphate + G-linolenoilACP → acyl carrier protein + 1,2-dioctadec-6-9-12-trienoyl-sn-glycerol 3-phosphate  (cytosol)

10. CDP-diacylglycerol synthetase (n-C18_3)
   H+ + 1,2-dioctadec-6-9-12-trienoyl-sn-glycerol 3-phosphate + CTP → Diphosphate + CDP-1,2-dioctadec-6-9-12-trienoylglycerol  (cytosol)

11. Phosphatidylglycerol synthase (n-C18_3)
   CDP-1,2-dioctadec-6-9-12-trienoylglycerol + Glycerol 3-phosphate → H+ + CMP + Phosphatidylglycerophosphate (dioctadec-6-9-12-trienoyl, n-C18_3)  (cytosol)

12. phosphatidylglycerol phosphate phosphatase (n-C18_3)
   H2O + Phosphatidylglycerophosphate (dioctadec-6-9-12-trienoyl, n-C18_3) → Phosphate + Phosphatidylglycerol (dioctadec-6-9-12-trienoyl, n-C18_3)  (cytosol)

13. glycerol-3-phosphate acyltransferase (C18_4)
   G-linolenoilACP + Glycerol 3-phosphate → acyl carrier protein + 1-octadec-6-9-12trienoyl-sn-glycerol 3-phosphate  (cytosol)

14. 1-octadec-enoyl-sn-glycerol 3-phosphate O-acyltransferase (n-C18_2)
   1-octadec-9-12-dienoyl-sn-glycerol 3-phosphate + linoleoyl-ACP (n-C18_2ACP) → acyl carrier protein + 1,2-dioctadec-9-12-dienoyl-sn-glycerol 3-phosphate  (cytosol)

15. CDP-diacylglycerol synthetase (n-C18_2)
   H+ + 1,2-dioctadec-9-12-dienoyl-sn-glycerol 3-phosphate + CTP → Diphosphate + CDP-1,2-dioctadec-9-12-dienoylglycerol  (cytosol)

16. Phosphatidylglycerol synthase (n-C18_2)
   CDP-1,2-dioctadec-9-12-dienoylglycerol + Glycerol 3-phosphate → H+ + CMP + Phosphatidylglycerophosphate (dioctadec-9-12-dienoyl, n-C18_2)  (cytosol)

17. phosphatidylglycerol phosphate phosphatase (n-C18_2)
   H2O + Phosphatidylglycerophosphate (dioctadec-9-12-dienoyl, n-C18_2) → Phosphate + Phosphatidylglycerol (dioctadec-9-12-dienoyl, n-C18_2)  (cytosol)

18. stearoyl-CoA desaturase (delta-15 desaturase)
   2 H+ + O2 + linoleoyl-ACP (n-C18_2ACP) + 2 Reduced ferredoxin → 2 H2O + 2 Oxidized ferredoxin + A-lineloyl-ACP (n-C18_3ACP)  (cytosol)

19. glycerol-3-phosphate acyltransferase (C18_3)
   A-lineloyl-ACP (n-C18_3ACP) + Glycerol 3-phosphate → acyl carrier protein + 1-octadec-9-12-15-trienoyl-sn-glycerol 3-phosphate  (cytosol)

20. 1-octadec-enoyl-sn-glycerol 3-phosphate O-acyltransferase (n-C18_3)
   A-lineloyl-ACP (n-C18_3ACP) + 1-octadec-9-12-15-trienoyl-sn-glycerol 3-phosphate → acyl carrier protein + 1,2-dioctadec-9-12-15-trienoyl-sn-glycerol 3-phosphate  (cytosol)

21. CDP-diacylglycerol synthetase (n-C18_3)
   H+ + 1,2-dioctadec-9-12-15-trienoyl-sn-glycerol 3-phosphate + CTP → Diphosphate + CDP-1,2-dioctadec-9-12-15-trienoylglycerol  (cytosol)

22. Phosphatidylglycerol synthase (n-C18_3)
   CDP-1,2-dioctadec-9-12-15-trienoylglycerol + Glycerol 3-phosphate → H+ + CMP + Phosphatidylglycerophosphate (dioctadec-9-12-15-trienoyl, n-C18_3)  (cytosol)

23. phosphatidylglycerol phosphate phosphatase (n-C18_3)
   H2O + Phosphatidylglycerophosphate (dioctadec-9-12-15-trienoyl, n-C18_3) → Phosphate + Phosphatidylglycerol (dioctadec-9-12-15-trienoyl, n-C18_3)  (cytosol)

24. stearoyl-CoA desaturase (delta-6 desaturase)
   2 H+ + O2 + 2 Reduced ferredoxin + A-lineloyl-ACP (n-C18_3ACP) → 2 H2O + OctadecatetraenoilACP + 2 Oxidized ferredoxin  (cytosol)

25. glycerol-3-phosphate acyltransferase (C18_3)
   OctadecatetraenoilACP + Glycerol 3-phosphate → acyl carrier protein + 1-octadec-6-9-12-15-tetraenoyl-sn-glycerol 3-phosphate  (cytosol)

26. 1-octadec-enoyl-sn-glycerol 3-phosphate O-acyltransferase (n-C18_4)
   1-octadec-6-9-12-15-tetraenoyl-sn-glycerol 3-phosphate + OctadecatetraenoilACP → acyl carrier protein + 1,2-dioctadec-6-9-12-15-tetraenoyl-sn-glycerol 3-phosphate  (cytosol)

27. CDP-diacylglycerol synthetase (n-C18_4)
   H+ + 1,2-dioctadec-6-9-12-15-tetraenoyl-sn-glycerol 3-phosphate + CTP → Diphosphate + CDP-1,2-dioctadec-6-9-12-15-tetraenoylglycerol  (cytosol)

28. Phosphatidylglycerol synthase (n-C18_4)
   CDP-1,2-dioctadec-6-9-12-15-tetraenoylglycerol + Glycerol 3-phosphate → H+ + CMP + Phosphatidylglycerophosphate (dioctadec-6-9-12-15-tetraenoyl, n-C18_4)  (cytosol)

29. phosphatidylglycerol phosphate phosphatase (n-C18_4)
   H2O + Phosphatidylglycerophosphate (dioctadec-6-9-12-15-tetraenoyl, n-C18_4) → Phosphate + Phosphatidylglycerol (dioctadec-6-9-12-15-tetraenoyl, n-C18_4)  (cytosol)

30. glycerol-3-phosphate acyltransferase (C18_2)
   linoleoyl-ACP (n-C18_2ACP) + Glycerol 3-phosphate → acyl carrier protein + 1-octadec-9-12-dienoyl-sn-glycerol 3-phosphate  (cytosol)